One subsystem of Rhodosporidium toruloides-GEM_v1.3.0 (ranaabarghout/kinGEMs), a genome-scale metabolic model of Rhodotorula toruloides NP11: 8 reactions and 6 genes.
The model file names no subsystems; reactions are grouped by the subsystem or pathway that their identifiers have in BiGG, VMH, KEGG or MetaCyc, so a group may be only a fragment of its pathway.

1. choline kinase, EC 2.7.1.32
   ATP + choline => ADP + choline phosphate + H+  (cytoplasm)
   Genes: RHTO_05278
   Rhea 12837; KEGG R01021; MetaNetX MNXR96702
   Note: Included by getModelFromHomology

2. choline phosphate cytididyltransferase, EC 2.7.7.15
   choline phosphate + CTP + H+ => CDP-choline + diphosphate  (cytoplasm)
   Genes: RHTO_03360
   Rhea 18997; KEGG R01890; MetaNetX MNXR96686
   Note: Included by getModelFromHomology

3. ethanolamine kinase, EC 2.7.1.32, 2.7.1.82
   ATP + ethanolamine => ADP + H+ + O-phosphoethanolamine  (cytoplasm)
   Genes: RHTO_05278
   Rhea 13069; KEGG R01468; MetaNetX MNXR97969
   Note: Included by getModelFromHomology

4. phosphoethanolamine cytidyltransferase, EC 2.7.7.14
   CTP + H+ + O-phosphoethanolamine => CDP-ethanolamine + diphosphate  (cytoplasm)
   Genes: RHTO_03360
   Rhea 24592; KEGG R02038; MetaNetX MNXR102498
   Note: Identified from homology, manual curation

5. glycerol-3-phosphate dehydrogenase (NAD), EC 1.1.1.8
   dihydroxyacetone phosphate + H+ + NADH => glycerol 3-phosphate + NAD  (cytoplasm)
   Genes: RHTO_02273 or RHTO_08013
   Rhea 11092; KEGG R00842; MetaNetX MNXR99876
   Note: Included by getModelFromHomology

6. CTP:phosphatidate cytidyltransferase, EC 2.7.7.41
   CTP + phosphatidate => diphosphate + H+ + CDP-diacylglycerol  (mitochondrion)
   Genes: RHTO_06426
   Rhea 16229; KEGG R01799; MetaNetX MNXR107177
   Note: Included by getModelFromHomology

7. glycerol-3-phosphate dehydrogenase (fad), EC 1.1.5.3
   FAD + glycerol 3-phosphate => dihydroxyacetone phosphate + FADH2  (mitochondrion)
   Genes: RHTO_07665
   Rhea 31283; KEGG R00848; MetaNetX MNXR99875;MNXR99878
   Note: Included by getModelFromHomology

8. glycerol-3-phosphate dehydrogenase (NAD), EC 1.1.1.8
   dihydroxyacetone phosphate + H+ + NADH => glycerol 3-phosphate + NAD  (mitochondrion)
   Genes: RHTO_02273 or RHTO_08013
   Rhea 11092; KEGG R00842; MetaNetX MNXR99876
   Note: Included by getModelFromHomology

Subsystem: Glycerophospholipid metabolism